SRR9205925.asm1 (Gibbons-Lab/2021_microbiome_course_data): Cholesterol degradation
Organism: an organism or community that the file does not name
29 reactions and 2 genes.
The model file names no subsystems; reactions are grouped by the subsystem or pathway that their identifiers have in BiGG, VMH, KEGG or MetaCyc, so a group may be only a fragment of its pathway.

1. MNXR19104
   Chsterol c + NAD+ → Cholest-4-en-3-one + H+ + NADH  (cytosol)
   Genes: k141_79_25

2. MNXR19061
   Cholest-4-en-3-one + NADH + O2 → H+ + H2O + 26-Hydroxycholest-4-en-3-one + NAD+  (cytosol)

3. CYP2
   26-Hydroxycholest-4-en-3-one + NAD+ → H+ + NADH + 26-Oxocholest-4-en-3-one  (cytosol)

4. CYP3
   H+ + NADH + O2 + 26-Oxocholest-4-en-3-one → 26-Carboxycholest-4-en-3-one + H2O + NAD+  (cytosol)

5. MNXR86378
   ATP + 26-Carboxycholest-4-en-3-one + CoA + 3 H+ → ADP + CoA-cholest-4-en-3-one C8 side chain + Phosphate  (cytosol)

6. MNXR87732
   CoA-cholest-4-en-3-one C8 side chain + FAD → CoA-24-ene-cholest-4-en-3-one C8 side chain + FADH2  (cytosol)

7. ECHA191
   CoA-24-ene-cholest-4-en-3-one C8 side chain + H2O ⇌ CoA-24-hydroxy-cholest-4-en-3-one C8 side chain  (cytosol)

8. FADB2
   CoA-24-hydroxy-cholest-4-en-3-one C8 side chain + NAD+ → H+ + NADH + CoA-24-one-cholest-4-en-3-one C8 side chain  (cytosol)

9. MNXR76950
   CoA + CoA-24-one-cholest-4-en-3-one C8 side chain → CoA-cholest-4-en-3-one C5 side chain + Propanoyl-CoA  (cytosol)

10. MNXR87732
   CoA-cholest-4-en-3-one C5 side chain + FAD → CoA-22-ene-cholest-4-en-3-one C5 side chain + FADH2  (cytosol)

11. ECHA192
   CoA-22-ene-cholest-4-en-3-one C5 side chain + H2O ⇌ CoA-22-hydroxy-cholest-4-en-3-one C5 side chain  (cytosol)

12. FADB3
   CoA-22-hydroxy-cholest-4-en-3-one C5 side chain + NAD+ → H+ + NADH + CoA-22-one-cholest-4-en-3-one C5 side chain  (cytosol)

13. MNXR22325
   CoA + CoA-22-one-cholest-4-en-3-one C5 side chain → Acetyl-CoA + CoA-cholest-4-en-3-one C3 side chain  (cytosol)

14. MNXR87738
   CoA-cholest-4-en-3-one C3 side chain + FAD + H+ → CoA-20-ene-cholest-4-en-3-one C5 side chain + FADH2  (cytosol)

15. ECHA193
   CoA-20-ene-cholest-4-en-3-one C5 side chain + H2O ⇌ CoA-20-hydroxy-cholest-4-en-3-one C5 side chain  (cytosol)

16. MNXR76960
   CoA-20-hydroxy-cholest-4-en-3-one C5 side chain → Androst-4-ene-3,17-dione + 4 H+ + Propanoyl-CoA  (cytosol)

17. MNXR85993
   Androst-4-ene-3,17-dione + NAD+ → Androsta-1,4-diene-3,17-dione + H+ + NADH  (cytosol)

18. R09860
   Androsta-1,4-diene-3,17-dione + H+ + NADH + O2 → 9alpha-Hydroxyandrosta-1,4-diene-3,17-dione + H2O + NAD+  (cytosol)

19. MNXR19078
   9alpha-Hydroxyandrosta-1,4-diene-3,17-dione → Secophenol  (cytosol)

20. MNXR75761
   Secophenol + Reduced FMN + O2 → 3,4-Dihydroxy-9,10-secoandrosta-1,3,5(10)-triene-9,17-dione + FMN C17H19N4O9P + H2O  (cytosol)

21. R04597
   3,4-Dihydroxy-9,10-secoandrosta-1,3,5(10)-triene-9,17-dione + O2 → 9,10-disecoandrosta-1(10),2-dien-4-oate  (cytosol)

22. MNXR76953
   9,10-disecoandrosta-1(10),2-dien-4-oate + H2O → (2Z,4Z)-2-Hydroxyhexa-2,4-dienoic acid + 3-[(3aS,4S,7aS)-7a-Methyl-1,5-dioxo-octahydro-1H-inden-4-yl]propanoic acid  (cytosol)

23. R09960
   H2O + (2Z,4Z)-2-Hydroxyhexa-2,4-dienoic acid → 4-Hydroxy-2-oxohexanoic acid + H+  (cytosol)

24. MNXR22341
   ATP + CoA + 3 H+ + 3-[(3aS,4S,7aS)-7a-Methyl-1,5-dioxo-octahydro-1H-inden-4-yl]propanoic acid → AMP + 3-[(3aS,4S,7aS)-7a-Methyl-1,5-dioxo-octahydro-1H-inden-4-yl]propanoyl-CoA; + Diphosphate  (cytosol)
   Genes: k141_106_123

25. HIPB
   H+ + 3-[(3aS,4S,7aS)-7a-Methyl-1,5-dioxo-octahydro-1H-inden-4-yl]propanoyl-CoA; + NADH → 5-hydroxy-3-[(3aS,4S,5R,7aS)-7a-methyl-1,5-dioxo-octahydro-1H-inden-4-yl]propanoyl-CoA + NAD+  (cytosol)

26. MNXR87739
   5-hydroxy-3-[(3aS,4S,5R,7aS)-7a-methyl-1,5-dioxo-octahydro-1H-inden-4-yl]propanoyl-CoA + FAD → FADH2 + (2E)-3-[(3aS,4S,5R,7aS)-5-hydroxy-7a-methyl-1-oxo-octahydro-1H-inden-4-yl]prop-2-enoyl-CoA  (cytosol)

27. MNXR84970
   H2O + (2E)-3-[(3aS,4S,5R,7aS)-5-hydroxy-7a-methyl-1-oxo-octahydro-1H-inden-4-yl]prop-2-enoyl-CoA → 3-[(3aS,4S,5R,7aS)-5-hydroxy-7a-methyl-1-oxo-octahydro-1H-inden-4-yl]-3-hydroxypropanoyl-CoA  (cytosol)

28. MNXR22345
   3-[(3aS,4S,5R,7aS)-5-hydroxy-7a-methyl-1-oxo-octahydro-1H-inden-4-yl]-3-hydroxypropanoyl-CoA + NAD+ → H+ + 3-[(3aS,4S,5R,7aS)-5-hydroxy-7a-methyl-1-oxo-octahydro-1H-inden-4-yl]-3-oxopropanoyl-CoA + NADH  (cytosol)

29. HIAA
   H2O + 3-[(3aS,4S,5R,7aS)-5-hydroxy-7a-methyl-1-oxo-octahydro-1H-inden-4-yl]-3-oxopropanoyl-CoA → Acetyl-CoA + 3-[(3aS,4S,5R,7aS)-5-hydroxy-7a-methyl-1-oxo-octahydro-1H-indene-4-carboxylate  (cytosol)

Genes: k141_79_25, k141_106_123